SRR9222310.asm1 (Gibbons-Lab/2021_microbiome_course_data): Alternate Carbon Metabolism
Organism: an organism or community that the file does not name
100 reactions and 69 genes.
The model file names no subsystems; reactions are grouped by the subsystem or pathway that their identifiers have in BiGG, VMH, KEGG or MetaCyc, so a group may be only a fragment of its pathway.

1. Alpha-amylase (AAMYL)
   1,4-alpha-D-glucan -> Maltohexaose  (cytosol)
   Genes: k141_33_34

2. Amylomaltase (maltohexaose) (AMALT4), EC 2.4.1.25
   Maltose + Maltohexaose -> D-Glucose + Maltoheptaose  (cytosol)
   Genes: k141_61_13

3. Maltodextrin glucosidase (maltoheptaose) (MLTG5), EC 3.2.1.20
   H2O + Maltoheptaose -> D-Glucose + Maltohexaose  (cytosol)
   Genes: k141_64_50

4. Maltodextrin glucosidase (maltohexaose) (MLTG4), EC 3.2.1.20
   H2O + Maltohexaose -> D-Glucose + Maltopentaose  (cytosol)
   Genes: k141_64_50

5. Amylomaltase (maltopentaose) (AMALT3), EC 2.4.1.25
   Maltose + Maltopentaose -> D-Glucose + Maltohexaose  (cytosol)
   Genes: k141_61_13

6. Maltodextrin phosphorylase (maltohexaose) (MLTP2), EC 2.4.1.1
   Maltohexaose + Phosphate <-> D-Glucose 1-phosphate + Maltopentaose  (cytosol)
   Genes: k141_33_141

7. Maltodextrin phosphorylase (maltopentaose) (MLTP1), EC 2.4.1.1
   Maltopentaose + Phosphate <-> D-Glucose 1-phosphate + Maltotetraose  (cytosol)
   Genes: k141_33_141

8. Maltodextrin phosphorylase (maltoheptaose) (MLTP3), EC 2.4.1.1
   Maltoheptaose + Phosphate <-> D-Glucose 1-phosphate + Maltohexaose  (cytosol)
   Genes: k141_33_141

9. Phosphoglucomutase (PGMT), EC 5.4.2.2, 5.4.2.5, 5.4.2.8
   D-Glucose 1-phosphate <-> D-Glucose 6-phosphate  (cytosol)
   Genes: k141_28_55 or k141_68_402 or k141_68_8

10. Amylomaltase (maltotetraose) (AMALT2), EC 2.4.1.25
   Maltose + Maltotetraose -> D-Glucose + Maltopentaose  (cytosol)
   Genes: k141_61_13

11. Maltodextrin glucosidase (maltopentaose) (MLTG3), EC 3.2.1.20, 3.2.1.74
   H2O + Maltopentaose -> D-Glucose + Maltotetraose  (cytosol)
   Genes: k141_64_50

12. Maltodextrin glucosidase (maltotetraose) (MLTG2)
   H2O + Maltotetraose -> D-Glucose + Maltotriose  (cytosol)
   Genes: k141_64_50

13. Amylomaltase (maltotriose) (AMALT1), EC 2.4.1.25
   Maltose + Maltotriose -> D-Glucose + Maltotetraose  (cytosol)
   Genes: k141_61_13

14. Maltodextrin glucosidase (maltotriose) (MLTG1), EC 3.2.1.20
   H2O + Maltotriose -> D-Glucose + Maltose  (cytosol)
   Genes: k141_64_50

15. Maltose trehalose isomerase (MTI), EC 5.4.99.16
   Trehalose <-> Maltose  (cytosol)
   Genes: k141_64_50

16. Arbutin 6-phosphate glucohydrolase (AB6PGH), EC 3.2.1.86
   Arbutin 6-phosphate + H2O -> D-Glucose 6-phosphate + Hydroquinone  (cytosol)
   Genes: k141_54_65 or k141_54_74 or k141_56_43

17. Alcohol dehydrogenase (methanol) (ALCD1), EC 1.1.1.244
   Methanol + NAD+ <-> Formaldehyde + H+ + NADH  (cytosol)
   Genes: k141_28_105 or k141_71_53 or (k141_28_105 and k141_71_53)

18. Alcohol dehydrogenase (butanol) (ALCD4), EC 1.1.1.-
   Butanol + NAD+ <-> Butanal + H+ + NADH  (cytosol)
   Genes: k141_67_29

19. Aldehyde dehydrogenase (butanal, NAD) (ALDD4)
   Butanal + H2O + NAD+ -> Butyrate (n-C4:0) + 2 H+ + NADH  (cytosol)

20. Aldehyde dehydrogenase (phenylacetaldehyde, NAD) (ALDD19xr), EC 1.2.1.39, 1.2.1.5
   H2O + NAD+ + Phenylacetaldehyde <-> 2 H+ + NADH + Phenylacetic acid  (cytosol)
   Genes: k141_68_388

21. N-acetyl-D-mannosamine kinase (AMANK), EC 2.7.1.60
   N-Acetyl-D-mannosamine + ATP -> N-Acetyl-D-mannosamine 6-phosphate + ADP + H+  (cytosol)
   Genes: k141_68_366

22. N-acetylmannosamine 6-phosphate epimerase (AMANAPEr), EC 5.1.3.9
   N-Acetyl-D-mannosamine 6-phosphate <-> N-Acetyl-D-glucosamine 6-phosphate  (cytosol)

23. N-acetylglucosamine-6-phosphate deacetylase (AGDC), EC 3.5.1.25
   N-Acetyl-D-glucosamine 6-phosphate + H2O -> Acetate + D-Glucosamine 6-phosphate  (cytosol)
   Genes: k141_68_125

24. Glucosamine-6-phosphate deaminase (G6PDA), EC 3.5.99.6
   D-Glucosamine 6-phosphate + H2O -> D-Fructose 6-phosphate + Ammonium  (cytosol)
   Genes: k141_68_156

25. D-fructose 6-phosphate phosphatase (F6PP)
   D-Fructose 6-phosphate + H2O -> D-Fructose + Phosphate  (cytosol)
   Genes: k141_33_118 or k141_52_8 or k141_56_38

26. Hexokinase (D-fructose:ATP) (HEX7), EC 2.7.1.1, 2.7.1.4
   ATP + D-Fructose -> ADP + D-Fructose 6-phosphate + H+  (cytosol)
   Genes: k141_55_30 or k141_68_366

27. Mannose-6-phosphate isomerase (MAN6PI), EC 5.3.1.8
   D-Mannose 6-phosphate <-> D-Fructose 6-phosphate  (cytosol)
   Genes: k141_55_29 or k141_64_7

28. Sorbitol-6-phosphate dehydrogenase (SBTPD), EC 1.1.1.140
   NAD+ + D-Sorbitol 6-phosphate <-> D-Fructose 6-phosphate + H+ + NADH  (cytosol)
   Genes: k141_71_86

29. L-ascorbate 6-phosphate lactonase (ASCBPL), EC 3.1.1.-
   L-ascorbate-6-phosphate + H2O -> 3-keto-L-gulonate-6-phosphate + H+  (cytosol)

30. 3-keto-L-gulonate 6-phosphate decarboxylase (KG6PDC), EC 4.1.1.85
   3-keto-L-gulonate-6-phosphate + H+ -> CO2 + L-Xylulose 5-phosphate  (cytosol)

31. L-xylulose 5-phosphate 3-epimerase (X5PL3E), EC 5.-.-.-, 5.1.3.22
   L-Xylulose 5-phosphate -> L-Ribulose 5-phosphate  (cytosol)

32. L-ribulose-phosphate 4-epimerase (RBP4E), EC 5.1.3.4
   L-Ribulose 5-phosphate <-> D-Xylulose 5-phosphate  (cytosol)
   Genes: k141_2_14

33. 6-phospho-beta-glucosidase (BGLA1)
   6-Phospho-beta-D-glucosyl-(1,4)-D-glucose + H2O -> D-Glucose 6-phosphate + D-Glucose  (cytosol)
   Genes: k141_54_65 or k141_54_74 or k141_56_43

34. Diacetylchitobiose-6-phosphate hydrolase (DC6PH)
   Diacetylchitobiose-6-phosphate + H2O -> N-Acetyl-D-glucosamine 6-phosphate + N-Acetyl-D-glucosamine  (cytosol)

35. 2,5-diketo-D-gluconate reductase (DKGLCNR1)
   2,5-diketo-D-gluconate + H+ + NADPH -> 2-Dehydro-L-gulonate + NADP+  (cytosol)
   Genes: k141_64_41 or k141_68_68

36. 2-dehydro-L-gulonate reductase (NADH) (2DGULRx)
   2-Dehydro-L-gulonate + H+ + NADH -> L-Idonate + NAD+  (cytosol)

37. L-idonate 5-dehydrogenase (IDOND), EC 1.1.1.264, 1.1.1.366
   5-Dehydro-D-gluconate + H+ + NADH <-> L-Idonate + NAD+  (cytosol)
   Genes: k141_54_83

38. Deoxyribokinase (DRBK), EC 2.7.1.15
   ATP + Deoxyribose -> 2-Deoxy-D-ribose 5-phosphate + ADP + H+  (cytosol)

39. Deoxyribose-phosphate aldolase (DRPA), EC 4.1.2.4
   2-Deoxy-D-ribose 5-phosphate -> Acetaldehyde + Glyceraldehyde 3-phosphate  (cytosol)
   Genes: k141_28_67

40. Aldehyde dehydrogenase (acetaldehyde, NAD) (ALDD2x), EC 1.2.1.3, 1.2.1.5
   Acetaldehyde + H2O + NAD+ -> Acetate + 2 H+ + NADH  (cytosol)
   Genes: k141_68_388

41. Aldehyde dehydrogenase (acetaldehyde, NADP) (ALDD2y), EC 1.2.1.-, 1.2.1.4, 1.2.1.5
   Acetaldehyde + H2O + NADP+ -> Acetate + 2 H+ + NADPH  (cytosol)
   Genes: k141_68_388 or k141_68_446

42. Glyceraldehyde-3-phosphate phosphatase (GAPP)
   Glyceraldehyde 3-phosphate + H2O -> D-Glyceraldehyde + Phosphate  (cytosol)
   Genes: k141_68_8

43. Alcohol dehydrogenase (glycerol) (ALCD19), EC 1.1.1.21, 1.1.1.72
   D-Glyceraldehyde + H+ + NADH <-> Glycerol + NAD+  (cytosol)
   Genes: k141_28_105 or k141_67_29 or k141_68_388 or k141_71_53

44. Glycerol dehydrogenase (GLYCDx), EC 1.1.1.6
   Glycerol + NAD+ -> Dihydroxyacetone + H+ + NADH  (cytosol)
   Genes: k141_64_58

45. Dihydroxyacetone phosphotransferase (DHAPT), EC 2.7.1.121
   Dihydroxyacetone + Phosphoenolpyruvate -> Dihydroxyacetone phosphate + Pyruvate  (cytosol)
   Genes: (k141_64_61 and k141_64_62) or (k141_64_61 and k141_64_62 and k141_68_387) or (k141_64_60 and k141_64_61 and k141_64_62 and k141_68_386 and k141_68_387)

46. Glycerol-3-phosphate dehydrogenase (NADP) (G3PD2), EC 1.1.1.94
   Glycerol 3-phosphate + NADP+ <-> Dihydroxyacetone phosphate + H+ + NADPH  (cytosol)
   Genes: k141_50_29

47. Tagatose-bisphosphate aldolase (TGBPA), EC 4.1.2.40
   D-Tagatose 1,6-biphosphate <-> Dihydroxyacetone phosphate + Glyceraldehyde 3-phosphate  (cytosol)
   Genes: k141_49_13

48. 2-dehydro-3-deoxy-D-arabinonate Aldolase (2DDARAA)
   2-dehydro-3-deoxy-D-arabinonate <-> Glycolaldehyde + Pyruvate  (cytosol)
   Genes: k141_28_9

49. Methylisocitrate lyase (MCITL2), EC 4.1.3.30
   Methylisocitrate <-> Pyruvate + Succinate  (cytosol)

50. Propanoyl-CoA: succinate CoA-transferase (PPCSCT), EC 2.8.3.1
   Propanoyl-CoA + Succinate -> Propionate (n-C3:0) + Succinyl-CoA  (cytosol)

51. Propionate kinase (PPAKr), EC 2.7.2.15
   ADP + Propanoyl phosphate <-> ATP + Propionate (n-C3:0)  (cytosol)
   Genes: k141_50_54

52. Phosphopentomutase 2 (deoxyribose) (PPM2), EC 5.4.2.7
   2-Deoxy-D-ribose 1-phosphate <-> 2-Deoxy-D-ribose 5-phosphate  (cytosol)
   Genes: k141_56_17

53. D-xylonate dehydratase (DXYLTD)
   D-Xylonate <-> 2-dehydro-3-deoxy-D-arabinonate + H2O  (cytosol)
   Genes: k141_54_106

54. D-fructose 1-phosphate phosphatase (F1PP)
   D-Fructose 1-phosphate + H2O -> D-Fructose + Phosphate  (cytosol)
   Genes: k141_52_8 or k141_56_38

55. Beta-fructofuranosidase (FFSD), EC 3.2.1.26
   H2O + Sucrose 6-phosphate -> D-Fructose + D-Glucose 6-phosphate  (cytosol)
   Genes: k141_35_47 or k141_55_32

56. Fructose-1-phosphate kinase (FRUK), EC 2.7.1.56
   ATP + D-Fructose 1-phosphate -> ADP + D-Fructose 1,6-bisphosphate + H+  (cytosol)
   Genes: k141_68_25

57. Glycerol-2-phosphate phosphatase (G2PP), EC 3.1.3.19
   Glycerol 2-phosphate + H2O -> Glycerol + Phosphate  (cytosol)
   Genes: k141_71_14

58. Glycerol-3-phosphatase (G3PT), EC 3.1.3.2, 3.1.3.21
   Glycerol 3-phosphate + H2O -> Glycerol + Phosphate  (cytosol)
   Genes: k141_50_35 or k141_56_38 or k141_68_416

59. Galactitol-1-phosphate dehydrogenase (GLTPD), EC 1.1.1.251
   Galactitol 1-phosphate + NAD+ <-> H+ + NADH + D-Tagatose 6-phosphate  (cytosol)
   Genes: k141_54_83

60. Phosphofructokinase (PFK_2), EC 2.7.1.11, 2.7.1.144, 2.7.1.56
   ATP + D-Tagatose 6-phosphate -> ADP + H+ + D-Tagatose 1,6-biphosphate  (cytosol)
   Genes: k141_68_25 or k141_68_473

61. Phosphogluconate phosphatase (GNP)
   6-Phospho-D-gluconate + H2O -> D-Gluconate + Phosphate  (cytosol)
   Genes: k141_68_8

62. 5-keto-D-gluconate 5-reductase (5DKGR)
   D-Gluconate + NAD+ <-> 5-Dehydro-D-gluconate + H+ + NADH  (cytosol)

63. L-indonate 5-dehydrogenase (NADP) (IDOND2), EC 1.1.1.264
   5-Dehydro-D-gluconate + H+ + NADPH -> L-Idonate + NADP+  (cytosol)
   Genes: k141_54_83

64. 3-hydroxyadipyl-CoA dehydrogenase (NAD+) (HADPCOADH3), EC 1.1.1.157, 1.1.1.35
   (3S)-3-Hydroxyadipyl-CoA + NAD+ <-> H+ + NADH + 3-Oxoadipyl-CoA  (cytosol)

65. Hydroxypyruvate isomerase (HPYRI), EC 5.3.1.22
   Hydroxypyruvate <-> 2-Hydroxy-3-oxopropanoate  (cytosol)

66. Hydroxypyruvate reductase (NADH) (HPYRRx), EC 1.1.1.26, 1.1.1.29, 1.1.1.81
   H+ + Hydroxypyruvate + NADH -> (R)-Glycerate + NAD+  (cytosol)
   Genes: k141_28_26 or k141_33_47

67. Hydroxypyruvate reductase (NADPH) (HPYRRy), EC 1.1.1.79, 1.1.1.81
   H+ + Hydroxypyruvate + NADPH -> (R)-Glycerate + NADP+  (cytosol)
   Genes: k141_33_47

68. Ketoinositol reductase (INOSR)
   2-Inosose + H+ + NADPH -> Myo-Inositol + NADP+  (cytosol)
   Genes: k141_64_59

69. B-galactosidase (LACZ), EC 3.2.1.108, 3.2.1.23
   H2O + Lactose -> D-Galactose + D-Glucose  (cytosol)
   Genes: k141_64_43

70. Galactokinase (GALKr), EC 2.7.1.6
   ATP + D-Galactose <-> ADP + Alpha-D-Galactose 1-phosphate + H+  (cytosol)
   Genes: k141_64_48 or k141_68_173

71. Lactaldehyde dehydrogenase (LCADi), EC 1.2.1.22
   H2O + L-Lactaldehyde + NAD+ -> 2 H+ + L-Lactate + NADH  (cytosol)
   Genes: k141_68_388

72. Lacaldehyde reductase (S-propane-1,2-diol forming) (LCARS), EC 1.1.1.77
   H+ + L-Lactaldehyde + NADH <-> (S)-Propane-1,2-diol + NAD+  (cytosol)
   Genes: k141_28_105 or k141_71_53 or (k141_28_105 and k141_71_53)

73. Malate decarboxylating oxidoreductase (decarboxylating) (MALDDH), EC 1.1.1.83
   D-Malate + NAD+ -> CO2 + NADH + Pyruvate  (cytosol)
   Genes: k141_68_469

74. 2-O-alpha-mannosyl-6-phosphate-D-glycerate hydrolase (MANPGH), EC 3.2.1.170
   H2O + 2(alpha-D-Mannosyl-6-phosphate)-D-glycerate -> (R)-Glycerate + D-Mannose 6-phosphate  (cytosol)

75. Mannose 6-phosphate phosphatase (MN6PP)
   H2O + D-Mannose 6-phosphate -> D-Mannose + Phosphate  (cytosol)
   Genes: k141_33_118 or k141_52_8 or k141_56_38 or k141_68_8

76. Hexokinase (D-mannose:ATP) (HEX4), EC 2.7.1.1, 2.7.1.7
   ATP + D-Mannose -> ADP + H+ + D-Mannose 6-phosphate  (cytosol)
   Genes: k141_68_366

77. Phosphomannomutase (PMANM), EC 5.4.2.8
   D-Mannose 1-phosphate <-> D-Mannose 6-phosphate  (cytosol)
   Genes: k141_28_55 or k141_68_402 or k141_68_409

78. Methylmalonyl-CoA decarboxylase (MMCD), EC 4.1.1.41, 4.1.1.9
   H+ + (S)-Methylmalonyl-CoA -> CO2 + Propanoyl-CoA  (cytosol)

79. 2-methylcitrate synthase (MCITS), EC 2.3.3.5
   H2O + Oxaloacetate + Propanoyl-CoA -> 2-Methylcitrate + CoA + H+  (cytosol)
   Genes: k141_68_384

80. 2-methylcitrate dehydratase (MCITD), EC 4.2.1.79
   2-Methylcitrate -> Cis-2-Methylaconitate + H2O  (cytosol)

81. 2-methylisocitrate dehydratase (MICITDr), EC 4.2.1.99
   Cis-2-Methylaconitate + H2O <-> Methylisocitrate  (cytosol)
   Genes: k141_68_383 or k141_68_471

82. Phosphate acetyltransferase (PTA2), EC 2.3.1.222, 2.3.1.8
   Phosphate + Propanoyl-CoA -> CoA + Propanoyl phosphate  (cytosol)
   Genes: k141_33_108

83. 2-Oxobutanoate formate lyase (OBTFL), EC 2.3.1.54
   2-Oxobutanoate + CoA -> Formate + Propanoyl-CoA  (cytosol)
   Genes: k141_54_40 or k141_54_59 or (k141_54_40 and k141_54_59)

84. 2-oxopent-4-enoate hydratase (OP4ENH), EC 4.2.1.80
   H2O + 2-Oxopent-4-enoate -> 4-Hydroxy-2-oxopentanoate  (cytosol)

85. 4-hydroxy-2-oxopentanoate aldolase (HOPNTAL), EC 4.1.2.n4, 4.1.3.39
   4-Hydroxy-2-oxopentanoate -> Acetaldehyde + Pyruvate  (cytosol)

86. Phosphoglycolate phosphatase (PGLYCP), EC 3.1.3.18
   2-Phosphoglycolate + H2O -> Glycolate + Phosphate  (cytosol)
   Genes: k141_68_8

87. Glycolate oxidase (GLYCTO3)
   Glycolate + Menaquinone 8 -> Glyoxylate + Menaquinol 8  (cytosol)

88. Propane-1,2-diol:NADP+ 1-oxidoreductase (PPDOy), EC 1.1.1
   H+ + D-Lactaldehyde + NADPH -> (R)-Propane-1,2-diol + NADP+  (cytosol)
   Genes: k141_64_41 or k141_68_68

89. Phosphopentomutase (PPM), EC 5.4.2.2, 5.4.2.7
   Alpha-D-Ribose 1-phosphate <-> Alpha-D-Ribose 5-phosphate  (cytosol)
   Genes: k141_28_55 or k141_56_17 or k141_68_402

90. Ribose 5-phosphate phosphatase (R5PP)
   H2O + Alpha-D-Ribose 5-phosphate -> Phosphate + D-Ribose  (cytosol)
   Genes: k141_50_35 or k141_52_8 or k141_56_38

91. Sucrose hydrolyzing enzyme (SUCR), EC 2.4.1.10, 2.4.1.4, 2.4.1.9, 3.2.1.10, 3.2.1.20, 3.2.1.26, 3.2.1.48
   H2O + Sucrose -> D-Fructose + D-Glucose  (cytosol)
   Genes: k141_35_47 or k141_55_32 or k141_64_50

92. D Tagatose 1 phosphate kinase (TAG1PK)
   ATP + D-Tagatose-1-phosphate -> ADP + 3 H+ + D-Tagatose 1,6-biphosphate  (cytosol)
   Genes: k141_68_25

93. Trehalose-6-phosphate hydrolase (TRE6PH), EC 3.2.1.122, 3.2.1.93
   H2O + Alpha,alpha'-Trehalose 6-phosphate -> D-Glucose 6-phosphate + D-Glucose  (cytosol)
   Genes: k141_64_50 or k141_67_31

94. UDP-N-acetyl-D-glucosamine pyrophosphohydrolase (periplasm) (UACGAMPpp), EC 3.6.1.45
   H2O + UDP-N-acetyl-D-glucosamine -> N-Acetyl-D-glucosamine 1-phosphate + 2 H+ + UMP  (periplasm)
   Genes: k141_71_29

95. N-acetyl-D-glucosamine 1-phosphatase (periplasm) (ACGAM1PPpp), EC 3.1.3.10
   N-Acetyl-D-glucosamine 1-phosphate + H2O -> N-Acetyl-D-glucosamine + Phosphate  (periplasm)

96. UDPglucose 4-epimerase (UDPG4E), EC 5.1.3.2
   UDPglucose <-> UDPgalactose  (cytosol)
   Genes: k141_59_6 or k141_64_46

97. Gamma-glutamyl-gamma aminobutyric acid dehydrogenase (GGGABADr), EC 1.2.1.-
   Gamma-glutamyl-gamma-butyraldehyde + H2O + NADP+ <-> Gamma-glutamyl-gamma aminobutyric acid + 2 H+ + NADPH  (cytosol)
   Genes: k141_68_388

98. Gamma-glutamyl-gamma-aminobutyric acid hydrolase (GGGABAH), EC 3.5.1.94
   Gamma-glutamyl-gamma aminobutyric acid + H2O -> 4-Aminobutanoate + L-Glutamate  (cytosol)
   Genes: k141_33_99

99. Gamma glutamyl putrescine synthase (GGPTRCS), EC 6.3.1.11
   ATP + L-Glutamate + Putrescine -> ADP + Gamma-glutamyl-putrescine + H+ + Phosphate  (cytosol)
   Genes: k141_2_2

100. Gamma glutamyl putrescine oxidase (GGPTRCO)
   Gamma-glutamyl-putrescine + H2O + O2 -> Gamma-glutamyl-gamma-butyraldehyde + Hydrogen peroxide + Ammonium  (cytosol)

Genes: k141_28_9, k141_33_34, k141_54_65, k141_54_74, k141_56_43, k141_68_125, k141_28_105, k141_71_53, k141_67_29, k141_68_388, k141_68_446, k141_61_13, k141_68_366, k141_64_61, k141_64_62, k141_68_387, k141_64_60, k141_68_386, k141_64_41, k141_68_68, k141_28_67, k141_54_106, k141_52_8, k141_56_38, k141_33_118, k141_35_47, k141_55_32, k141_68_25, k141_71_14, k141_50_29, k141_50_35, k141_68_416, k141_68_156, k141_64_48, k141_68_173, k141_68_8, k141_33_99, k141_2_2, k141_54_83, k141_64_58, k141_55_30, k141_28_26, k141_33_47, k141_64_59, k141_64_43, k141_68_469, k141_55_29, k141_64_7, k141_68_384, k141_68_383, k141_68_471, k141_64_50, k141_33_141, k141_54_40, k141_54_59, k141_68_473, k141_28_55, k141_68_402, k141_68_409, k141_50_54, k141_56_17, k141_33_108, k141_2_14, k141_71_86, k141_49_13, k141_67_31, k141_71_29, k141_59_6, k141_64_46